1496.3082.PATRIC.KEGGprot.bhi (csbl/cdifficile_diet_interactions): Biosynthesis of unsaturated fatty acids
Organism: an organism or community that the file does not name
11 reactions and 5 genes.
The model file names no subsystems; reactions are grouped by the subsystem or pathway that their identifiers have in BiGG, VMH, KEGG or MetaCyc, so a group may be only a fragment of its pathway.
The model names genes by KEGG entries, such as cdf:CD630_11820. These are probably homologs, not this organism's own genes.

1. rxn07573 (rxn07573_c), EC 1.1.1.-
   3-Oxostearoyl-CoA + NADPH + H+ <=> 3-Hydroxystearoyl-CoA + NADP  (cytosol)
   Genes: cdf:CD630_11820 or bhy:BHWA1_00910 or dwd:DSCW_59070 or cdf:CD630_25770

2. rxn11714 (rxn11714_c), EC 3.1.2.2
   (5Z,8Z,11Z,14Z,17Z)-Icosapentaenoyl-CoA + H2O => Eicosapentaenoic acid + CoA + H+  (cytosol)
   Genes: rst:ATY39_10555

3. rxn11717 (rxn11717_c), EC 3.1.2.2
   8,11,14-Icosatrienoyl-CoA + H2O => 8,11,14-Icosatrienoate + CoA + H+  (cytosol)
   Genes: rst:ATY39_10555

4. Arachidoyl-Coa Hydrolase (rxn25713_c), EC 3.1.2.2
   Icosanoyl-CoA + H2O => Arachidic acid + CoA + H+  (cytosol)
   Genes: rst:ATY39_10555

5. Oleoyl-CoA hydrolase (rxn33702_c), EC 3.1.2.-, 3.1.2.2
   Oleoyl-CoA + H2O => Oleate + CoA + H+  (cytosol)
   Genes: rst:ATY39_10555

6. rxn11713 (rxn11713_c), EC 3.1.2.2
   alpha-Linolenoyl-CoA + H2O => Linolenate + CoA + H+  (cytosol)
   Genes: rst:ATY39_10555

7. Stearoyl-CoA hydrolase (rxn25709_c), EC 3.1.2.2
   strcoa + H2O => ocdca + CoA + H+  (cytosol)
   Genes: rst:ATY39_10555

8. rxn11715 (rxn11715_c), EC 3.1.2.2
   (4Z,7Z,10Z,13Z,16Z,19Z)-Docosahexaenoyl-CoA + H2O => Docosahexaenoic acid + CoA + H+  (cytosol)
   Genes: rst:ATY39_10555

9. LINOLEOYL-RXN (rxn37686_c), EC 3.1.2.-, 3.1.2.2
   Linoleoyl-CoA + H2O => Linoleate + CoA + H+  (cytosol)
   Genes: rst:ATY39_10555

10. rxn11716 (rxn11716_c), EC 3.1.2.2
   gamma-Linolenoyl-CoA + H2O => Gamolenic acid + CoA + H+  (cytosol)
   Genes: rst:ATY39_10555

11. R08183 (rxn33728_c), EC 3.1.2.2
   Arachidonyl-CoA + H2O => Arachidonate + CoA + H+  (cytosol)
   Genes: rst:ATY39_10555